A KEGG organism pathway
Organism: Aminobacter sp. NyZ550 (Prokaryotes > Bacteria > Alphaproteobacteria > Aminobacter)
Derived from the reference map by orthology, which does not show that the pathway is active here.
Only part of this genome's gene assignments is listed here.

## Reactions
  5-Aminopentanoate <=> 5-Oxopentanoate. 5-Aminopentanoate + 2-Oxoglutarate <=> 5-Oxopentanoate + L-Glutamate (R02274, EC 2.6.1.48). Catalysed by 4-aminobutyrate aminotransferase / (S)-3-amino-2-methylpropionate transaminase / 5-aminovalerate transaminase: gabT (N7E70_020380).
  Crotonoyl-CoA => (S)-3-Hydroxybutanoyl-CoA. (S)-3-Hydroxybutanoyl-CoA <=> Crotonoyl-CoA + H2O (R03026, EC 4.2.1.17). Catalysed by 3-hydroxyacyl-CoA dehydrogenase / enoyl-CoA hydratase / 3-hydroxybutyryl-CoA epimerase: N7E70_026370.
  (S)-3-Hydroxybutanoyl-CoA <=> Acetoacetyl-CoA. (S)-3-Hydroxybutanoyl-CoA + NAD+ <=> Acetoacetyl-CoA + NADH + H+ (R01975, EC 1.1.1.35). Catalysed by 3-hydroxyacyl-CoA dehydrogenase / enoyl-CoA hydratase / 3-hydroxybutyryl-CoA epimerase: N7E70_026370.
  Acetoacetyl-CoA => Acetyl-CoA. 2 Acetyl-CoA <=> CoA + Acetoacetyl-CoA (R00238, EC 2.3.1.9). Catalysed by acetyl-CoA C-acetyltransferase: N7E70_006135.
  [Dihydrolipoyllysine-residue succinyltransferase] S-glutaryldihydrolipoyllysine => Glutaryl-CoA. Glutaryl-CoA + Enzyme N6-(dihydrolipoyl)lysine <=> CoA + [Dihydrolipoyllysine-residue succinyltransferase] S-glutaryldihydrolipoyllysine (R02571, EC 2.3.1.61). Catalysed by 2-oxoglutarate dehydrogenase E2 component (dihydrolipoamide succinyltransferase): odhB (N7E70_004625).
  Enzyme N6-(dihydrolipoyl)lysine => Enzyme N6-(lipoyl)lysine. Enzyme N6-(dihydrolipoyl)lysine + NAD+ <=> Enzyme N6-(lipoyl)lysine + NADH + H+ (R07618, EC 1.8.1.4). Catalysed by dihydrolipoyl dehydrogenase: lpdA (N7E70_004655), lpdA (N7E70_007840), lpdA (N7E70_018700).
  D-Lysine <=> 6-Amino-2-oxohexanoate. D-Lysine + 2-Oxo acid <=> 6-Amino-2-oxohexanoate + D-Amino acid (R02851, EC 2.6.1.21). Catalysed by D-alanine transaminase: N7E70_005805.

Name of this pathway: Lysine degradation - Aminobacter sp. NyZ550
KEGG pathway amio00310
Class: Metabolism > Amino acid metabolism
